One subsystem of Model Exported from COBRA Toolbox (emilpaulitz/PCM), a genome-scale metabolic model of an organism or community that the file does not name: 32 reactions and 25 genes.

1. 1-(5'-phosphoribosyl)-5-amino-4-(N-succinocarboxamide)-imidazole AMP-lyase, EC 4.3.2.2
   (2S)-2-[5-amino-1-(5-O-phosphonato-beta-D-ribosyl)imidazole-4-carboxamido]succinate → Fumarate + 5-amino-1-(5-phospho-D-ribosyl)imidazole-4-carboxamide  (chloroplast)
   Genes: ATAre_2_1G41260 or ATAre_2_4G25890
   Rhea 23920, 23921; KEGG R04559; MetaNetX MNXR189171

2. formate:N1-(5-phospho-beta-D-ribosyl)glycinamide ligase (ADP-forming), EC 6.3.1.21
   Adenosine 5-triphosphate + Formate + 5-phosphoribosylglycineamide → Adenosine 5-diphosphate + Orthophosphate + H+, proton + 5-phosphoribosyl-formylglycinamide  (chloroplast)
   Rhea 24829, 24830; KEGG R06974; MetaNetX MNXR166374
   Note: Evidence and GPR from Uniprot or BRENDA

3. ATP:AMP phosphotransferase, EC 2.7.4.3
   Adenosine 5-triphosphate + Adenosine 5-monophosphate ⇌ 2 Adenosine 5-diphosphate  (chloroplast)
   Genes: ATAre_2_5G35380
   Rhea 12973, 12974; KEGG R00127; MetaNetX MNXR95450

4. ATP:IDP phosphotransferase, EC 2.7.4.6
   Adenosine 5-triphosphate + H+, proton + IDP ⇌ Adenosine 5-diphosphate + ITP  (chloroplast)
   Genes: ATAre_2_5G61400
   Rhea 30347, 30348; KEGG R00722; MetaNetX MNXR189751

5. ATP:GMP phosphotransferase, EC 2.7.4.8
   Adenosine 5-triphosphate + GMP ⇌ Adenosine 5-diphosphate + Guanosine diphosphate + 2 H+, proton  (chloroplast)
   Genes: At3g06200
   Rhea 20780, 20781; KEGG R00332; MetaNetX MNXR188119
   Note: Imported from aragem model, gpr from Uniprot

6. 2'-deoxyadenosine 5'-diphosphate:oxidized-thioredoxin 2'-oxidoreductase, EC 1.17.4.1
   Adenosine 5-diphosphate + Thioredoxin → H2O, water + dADP + Thioredoxin disulfide  (chloroplast)
   KEGG R02017; MetaNetX MNXR146315
   Note: Evidence and GPR from Uniprot or BRENDA

7. 5-phosphoribosylamine:diphosphate phospho-alpha-D-ribosyltransferase (glutamate-amidating), EC 2.4.2.14
   Diphosphate, Pyrophosphate + Glutamate + 5-phospho-beta-D-ribosylaminium ⇌ H2O, water + Glutamine + 5-Phosphoribosyl 1-pyrophosphate  (chloroplast)
   Genes: ATAre_2_2G16700 or ATAre_2_4G41690 or ATAre_2_4G45700
   Rhea 14905, 14906; KEGG R01072; MetaNetX MNXR188137

8. IMP 1,2-hydrolase (decyclizing), EC 3.5.4.10
   H2O, water + Inosine 5-Monophosphate ⇌ 5-Formamidoimidazole-4-carboxamide ribotide  (chloroplast)
   Genes: ATAre_2_2G33930
   Rhea 18445, 18446; KEGG R01127; MetaNetX MNXR188247

9. ATP pyrophosphohydrolase, EC 3.1.4.1, 3.6.1.8, 3.6.1.9
   H2O, water + Adenosine 5-triphosphate → Diphosphate, Pyrophosphate + Adenosine 5-monophosphate + H+, proton  (chloroplast)
   Rhea 14245, 14246; KEGG R00087; MetaNetX MNXR145807

10. AMP:diphosphate phospho-D-ribosyltransferase, EC 2.4.2.7
   Diphosphate, Pyrophosphate + Adenosine 5-monophosphate ⇌ 5-Phosphoribosyl 1-pyrophosphate + Adenine  (chloroplast)
   Genes: At1g27450
   Rhea 16609, 16610; KEGG R00190; MetaNetX MNXR190607

11. adenosine 5'-monophosphate phosphohydrolase, EC 3.1.3.5
   H2O, water + Adenosine 5-monophosphate → Orthophosphate + Adenosine  (chloroplast)
   Rhea 29375, 29376; KEGG R00183; MetaNetX MNXR188533
   Note: Evidence and GPR from Uniprot or BRENDA

12. ATP:adenosine 5'-phosphotransferase, EC 2.7.1.20
   Adenosine 5-triphosphate + Adenosine → Adenosine 5-diphosphate + Adenosine 5-monophosphate + H+, proton  (chloroplast)
   Rhea 20824, 20825; KEGG R00185; MetaNetX MNXR190585
   Note: Evidence and GPR from Uniprot or BRENDA

13. AMP aminohydrolase, EC 3.5.4.17, 3.5.4.6
   H2O, water + Adenosine 5-monophosphate + H+, proton → Ammonia + Inosine 5-Monophosphate  (chloroplast)
   Rhea 14777, 14778; KEGG R00181; MetaNetX MNXR190279
   Note: Evidence and GPR from Uniprot or BRENDA

14. IMP_L-Aspartate ligase, EC 6.3.4.4
   Guanosine triphosphate + Aspartate + Inosine 5-Monophosphate → Orthophosphate + Guanosine diphosphate + 2 H+, proton + adenylo-succinate  (chloroplast)
   Genes: ATAre_2_3G52660
   Rhea 15753, 15754; KEGG R01135; MetaNetX MNXR192666

15. 1-(5-phospho-D-ribosyl)-5-amino-4-imidazolecarboxylate carboxy-lyase, EC 4.1.1.21
   H+, proton + 5-amino-1-(5-phosphonato-D-ribosyl)imidazolium-4-carboxylate ⇌ CO2, carbon dioxide + 5-Aminoimidazole ribonucleotide  (chloroplast)
   Genes: ATAre_2_2G36500
   Rhea 10792, 10793; KEGG R04209; MetaNetX MNXR108735

16. ATP:adenylylsulfate 3'-phosphotransferase, EC 2.7.1.25
   Adenosine 5-triphosphate + 3 H+, proton + Adenosine 5-phosphosulfate → Adenosine 5-diphosphate + 3'-Phosphoadenylyl sulfate  (chloroplast)
   Genes: At2g14750 or At4g39940 or At5g67520
   Rhea 24152, 24153; KEGG R00509; MetaNetX MNXR190488
   Note: Imported from aragem model, gpr from Uniprot

17. ATP:dGDP phosphotransferase, EC 2.7.4.6
   Adenosine 5-triphosphate + H+, proton + dGDP → Adenosine 5-diphosphate + dGTP  (chloroplast)
   Genes: At4g11010 or At4g23900 or At5g63310
   Rhea 27690, 27691; KEGG R01857; MetaNetX MNXR96118

18. D-Ribose 1,5-phosphomutase, EC 5.4.2.2
   alpha-D-Ribose 1-phosphate ⇌ 2 H+, proton + D-Ribose 5-phosphate  (chloroplast)
   Genes: At5g51820
   Rhea 18793, 18794; KEGG R01057; MetaNetX MNXR189820

19. 2'-deoxyguanosine 5'-diphosphate:oxidized-thioredoxin 2'-oxidoreductase, EC 1.17.4.1
   Guanosine diphosphate + 3 H+, proton + Thioredoxin → H2O, water + dGDP + Thioredoxin disulfide  (chloroplast)
   KEGG R02019; MetaNetX MNXR146321
   Note: Evidence and GPR from Uniprot or BRENDA

20. GTP phosphohydrolase, EC 3.6.1.5, 3.6.5.1, 3.6.5.2, 3.6.5.3
   H2O, water + Guanosine triphosphate → Orthophosphate + Guanosine diphosphate + H+, proton  (chloroplast)
   Rhea 19669, 19670; KEGG R00335; MetaNetX MNXR188537
   Note: Imported from aragem model, gpr from Uniprot

21. guanosine-3',5'-bis(diphosphate) 3'-diphosphohydrolase, EC 3.1.7.2
   H2O, water + Guanosine 3',5'-bis(diphosphate) ⇌ Diphosphate, Pyrophosphate + Guanosine diphosphate + H+, proton  (chloroplast)
   Rhea 14253, 14254; KEGG R00336; MetaNetX MNXR188692
   Note: Evidence and GPR from Uniprot or BRENDA

22. IMP:NAD+ oxidoreductase, EC 1.1.1.205
   H2O, water + NAD+ + H+, proton + Inosine 5-Monophosphate ⇌ NADH + Xanthosine 5'-phosphate  (chloroplast)
   Rhea 11708, 11709; KEGG R01130; MetaNetX MNXR188253
   Note: Evidence and GPR from Uniprot or BRENDA

23. xanthosine-5'-phosphate:L-glutamine amido-ligase (AMP-forming), EC 6.3.5.2
   H2O, water + Adenosine 5-triphosphate + Glutamine + Xanthosine 5'-phosphate → Diphosphate, Pyrophosphate + Adenosine 5-monophosphate + Glutamate + 2 H+, proton + GMP  (chloroplast)
   Rhea 11680, 11681; KEGG R01231; MetaNetX MNXR188149
   Note: Evidence and GPR from Uniprot or BRENDA

24. ATP:guanosine 5'-phosphotransferase, EC 2.7.1.73
   Adenosine 5-triphosphate + H+, proton + Guanosine → Adenosine 5-diphosphate + GMP  (chloroplast)
   Rhea 27710, 27711; KEGG R01228; MetaNetX MNXR188159
   Note: Evidence and GPR from Uniprot or BRENDA

25. guanosine 5'-monophosphate phosphohydrolase, EC 3.1.3.5
   H2O, water + GMP → Orthophosphate + 2 H+, proton + Guanosine  (chloroplast)
   Rhea 27714, 27715; KEGG R01227; MetaNetX MNXR188143
   Note: Evidence and GPR from Uniprot or BRENDA

26. xanthosine-5'-phosphate:ammonia ligase (AMP-forming), EC 6.3.5.2
   Adenosine 5-triphosphate + Ammonia + Xanthosine 5'-phosphate → Diphosphate, Pyrophosphate + Adenosine 5-monophosphate + 2 H+, proton + GMP  (chloroplast)
   Rhea 18301, 18302; KEGG R01230; MetaNetX MNXR188147
   Note: Evidence and GPR from Uniprot or BRENDA

27. ATP:GDP phosphotransferase, EC 2.7.4.6
   Adenosine 5-triphosphate + Guanosine diphosphate → Adenosine 5-diphosphate + Guanosine triphosphate  (chloroplast)
   Genes: ATAre_2_5G61400
   Rhea 27686, 27687; KEGG R00330; MetaNetX MNXR190718

28. ATP:GTP 3'-diphosphotransferase, EC 2.7.6.5
   Adenosine 5-triphosphate + Guanosine triphosphate → Adenosine 5-monophosphate + Guanosine 3'-diphosphate 5'-triphosphate  (chloroplast)
   Genes: At1g54130 or At3g14050 or At3g17470 or At4g02260
   Rhea 22088, 22089; KEGG R00429; MetaNetX MNXR188173
   Note: Imported from aragem model, gpr from Uniprot

29. ADP-ribose ribophosphohydrolase, EC 3.6.1.13, 3.6.1.21, 3.6.1.53
   H2O, water + ADP-ribose → Adenosine 5-monophosphate + 4 H+, proton + D-Ribose 5-phosphate  (chloroplast)
   Genes: At2g42070 or At4g11980
   Rhea 10412, 10413; KEGG R01054; MetaNetX MNXR152012
   Note: Imported from aragem model, gpr from Uniprot

30. rxn01375, EC 3.6.1.21
   H2O, water + ADP-ribose → Adenosine 5-monophosphate + 2 H+, proton + alpha-D-Ribose 1-phosphate  (chloroplast)
   Genes: At4g11980
   KEGG R01885; MetaNetX MNXR132688
   Note: Imported from aragem model, gpr from Uniprot

31. N6-(1,2-dicarboxyethyl)AMP AMP-lyase (fumarate-forming), EC 4.3.2.2
   adenylo-succinate → Adenosine 5-monophosphate + Fumarate  (chloroplast)
   Genes: ATAre_2_1G41260 or ATAre_2_4G25890
   Rhea 16853, 16854; KEGG R01083; MetaNetX MNXR190613

32. ATP:dADP phosphotransferase, EC 2.7.4.6
   Adenosine 5-triphosphate + dADP → Adenosine 5-diphosphate + dATP  (chloroplast)
   Genes: ATAre_2_5G61400
   Rhea 27674, 27675; KEGG R01137; MetaNetX MNXR101940

Genes: ATAre_2_5G35380, ATAre_2_5G61400, ATAre_2_2G16700, ATAre_2_4G41690, ATAre_2_4G45700, ATAre_2_1G41260, ATAre_2_4G25890, ATAre_2_2G33930, ATAre_2_2G36500, ATAre_2_3G52660, At1g27450, At1g54130, At3g14050, At3g17470, At4g02260, At2g14750, At4g39940, At5g67520, At4g11010, At4g23900, At5g63310, At2g42070, At4g11980, At3g06200, At5g51820

Subsystem: Purine metabolism